Pathway: 2-Oxocarboxylic acid metabolism - Parasphingopyxis sp. CP4
KEGG pathway parp01210
Organism: Parasphingopyxis sp. CP4 (Prokaryotes > Bacteria > Alphaproteobacteria > Parasphingopyxis)
The steps and any description are KEGG's general ones. This genome's genes are matched to them by orthology.
Only part of this genome's gene assignments is listed here.
Class: Pathway map

## Valine/isoleucine biosynthesis, pyruvate => valine / 2-oxobutanoate => isoleucine (module M00019, complete in this genome)
Step 1: Pyruvate => (S)-2-Acetolactate. (S)-2-Acetolactate + CO2 <=> 2 Pyruvate (R00226, EC 2.2.1.6). Catalysed by acetolactate synthase I/II/III large subunit: ilvB (HFP51_03055), HFP51_03420, HFP51_07065; acetolactate synthase I/III small subunit: ilvN (HFP51_03050).
Step 2: (S)-2-Acetolactate <=> 3-Hydroxy-3-methyl-2-oxobutanoic acid (R05071, EC 1.1.1.86). Catalysed by ketol-acid reductoisomerase: ilvC (HFP51_03040).
Step 3: 3-Hydroxy-3-methyl-2-oxobutanoic acid => (R)-2,3-Dihydroxy-3-methylbutanoate. (R)-2,3-Dihydroxy-3-methylbutanoate + NADP+ <=> 3-Hydroxy-3-methyl-2-oxobutanoic acid + NADPH + H+ (R04440, EC 1.1.1.86). Catalysed by ketol-acid reductoisomerase: ilvC.
- Alternative to steps 2-3: (S)-2-Acetolactate => (R)-2,3-Dihydroxy-3-methylbutanoate. (R)-2,3-Dihydroxy-3-methylbutanoate + NADP+ <=> (S)-2-Acetolactate + NADPH + H+ (R04439, EC 1.1.1.86). Catalysed by ketol-acid reductoisomerase: ilvC.
Step 4: (R)-2,3-Dihydroxy-3-methylbutanoate => 3-Methyl-2-oxobutanoic acid. (R)-2,3-Dihydroxy-3-methylbutanoate <=> 3-Methyl-2-oxobutanoic acid + H2O (R04441, EC 4.2.1.9). Catalysed by dihydroxy-acid dehydratase: ilvD (HFP51_05265).
Step 5: 3-Methyl-2-oxobutanoic acid <=> L-Valine. L-Valine + 2-Oxoglutarate <=> 3-Methyl-2-oxobutanoic acid + L-Glutamate (R01214, EC 2.6.1.42). Catalysed by branched-chain amino acid aminotransferase: HFP51_01690, HFP51_14190.
Step 6: New starting compound: 2-Oxobutanoate => (S)-2-Aceto-2-hydroxybutanoate. Pyruvate + 2-Oxobutanoate <=> (S)-2-Aceto-2-hydroxybutanoate + CO2 (R08648, EC 2.2.1.6). Catalysed by acetolactate synthase I/II/III large subunit: ilvB, HFP51_03420, HFP51_07065; acetolactate synthase I/III small subunit: ilvN.
Step 7: (S)-2-Aceto-2-hydroxybutanoate <=> (R)-3-Hydroxy-3-methyl-2-oxopentanoate (R05069, EC 1.1.1.86). Catalysed by ketol-acid reductoisomerase: ilvC.
Step 8: (R)-3-Hydroxy-3-methyl-2-oxopentanoate => (R)-2,3-Dihydroxy-3-methylpentanoate. (R)-2,3-Dihydroxy-3-methylpentanoate + NADP+ <=> (R)-3-Hydroxy-3-methyl-2-oxopentanoate + NADPH + H+ (R05068, EC 1.1.1.86). Catalysed by ketol-acid reductoisomerase: ilvC.
Step 9: (R)-2,3-Dihydroxy-3-methylpentanoate => (S)-3-Methyl-2-oxopentanoic acid. (R)-2,3-Dihydroxy-3-methylpentanoate <=> (S)-3-Methyl-2-oxopentanoic acid + H2O (R05070, EC 4.2.1.9). Catalysed by dihydroxy-acid dehydratase: ilvD.
Step 10: (S)-3-Methyl-2-oxopentanoic acid <=> L-Isoleucine. L-Isoleucine + 2-Oxoglutarate <=> (S)-3-Methyl-2-oxopentanoic acid + L-Glutamate (R02199, EC 2.6.1.42). Catalysed by branched-chain amino acid aminotransferase: HFP51_01690, HFP51_14190.

## Citrate cycle, first carbon oxidation, oxaloacetate => 2-oxoglutarate (module M00010, complete in this genome)
Step 1: Oxaloacetate + Acetyl-CoA => Citrate. Citrate + CoA <=> Acetyl-CoA + H2O + Oxaloacetate (R00351, EC 2.3.3.1). Catalysed by citrate synthase: HFP51_05465.
Step 2: Citrate => Isocitrate. Citrate <=> cis-Aconitate + H2O (R01325, EC 4.2.1.3). Catalysed by aconitate hydratase A / 2-methylisocitrate dehydratase: acnA (HFP51_12740). Then: Isocitrate <=> cis-Aconitate + H2O (R01900, EC 4.2.1.3). Catalysed by aconitate hydratase A / 2-methylisocitrate dehydratase: acnA. Alternatively: Citrate <=> Isocitrate (R01324, EC 4.2.1.3). Catalysed by aconitate hydratase A / 2-methylisocitrate dehydratase: acnA.
Step 3: Isocitrate => 2-Oxoglutarate. Isocitrate + NADP+ <=> Oxalosuccinate + NADPH + H+ (R01899, EC 1.1.1.42). Catalysed by isocitrate dehydrogenase: HFP51_04290. Then: Oxalosuccinate <=> 2-Oxoglutarate + CO2 (R00268, EC 1.1.1.42). Catalysed by isocitrate dehydrogenase: HFP51_04290. Alternatively: Isocitrate + NADP+ <=> 2-Oxoglutarate + CO2 + NADPH + H+ (R00267, EC 1.1.1.42). Catalysed by isocitrate dehydrogenase: HFP51_04290.

## Ornithine biosynthesis, glutamate => ornithine (module M00028, complete in this genome)
Step 1: L-Glutamate => N-Acetyl-L-glutamate. Acetyl-CoA + L-Glutamate <=> CoA + N-Acetyl-L-glutamate (R00259, EC 2.3.1.1). Catalysed by glutamate N-acetyltransferase / amino-acid N-acetyltransferase: argJ (HFP51_04865).
Step 2: N-Acetyl-L-glutamate => N-Acetyl-L-glutamate 5-phosphate. ATP + N-Acetyl-L-glutamate <=> ADP + N-Acetyl-L-glutamate 5-phosphate (R02649, EC 2.7.2.8). Catalysed by acetylglutamate kinase: argB (HFP51_10645).
Step 3: N-Acetyl-L-glutamate 5-phosphate => N-Acetyl-L-glutamate 5-semialdehyde. N-Acetyl-L-glutamate 5-semialdehyde + Orthophosphate + NADP+ <=> N-Acetyl-L-glutamate 5-phosphate + NADPH + H+ (R03443, EC 1.2.1.38). Catalysed by N-acetyl-gamma-glutamyl-phosphate reductase: argC (HFP51_02755).
Step 4: N-Acetyl-L-glutamate 5-semialdehyde => N-Acetylornithine. N-Acetylornithine + 2-Oxoglutarate <=> N-Acetyl-L-glutamate 5-semialdehyde + L-Glutamate (R02283, EC 2.6.1.11). Catalysed by acetylornithine/N-succinyldiaminopimelate aminotransferase: HFP51_06285.
Step 5: N-Acetylornithine => L-Ornithine. N-Acetylornithine + L-Glutamate <=> L-Ornithine + N-Acetyl-L-glutamate (R02282, EC 2.3.1.35). Catalysed by glutamate N-acetyltransferase / amino-acid N-acetyltransferase: argJ.

## Leucine biosynthesis, 2-oxoisovalerate => 2-oxoisocaproate (module M00432, complete in this genome)
Step 1: 3-Methyl-2-oxobutanoic acid + Acetyl-CoA => alpha-Isopropylmalate. alpha-Isopropylmalate + CoA <=> Acetyl-CoA + 3-Methyl-2-oxobutanoic acid + H2O (R01213, EC 2.3.3.13). Catalysed by 2-isopropylmalate synthase: leuA (HFP51_03030).
Step 2: alpha-Isopropylmalate => (2R,3S)-3-Isopropylmalate. alpha-Isopropylmalate <=> 2-Isopropylmaleate + H2O (R03968, EC 4.2.1.33). Catalysed by 3-isopropylmalate/(R)-2-methylmalate dehydratase large subunit: leuC (HFP51_06985), HFP51_13245; 3-isopropylmalate/(R)-2-methylmalate dehydratase small subunit: leuD (HFP51_06975), leuD (HFP51_13240). Then: (2R,3S)-3-Isopropylmalate <=> 2-Isopropylmaleate + H2O (R04001, EC 4.2.1.33). Catalysed by 3-isopropylmalate/(R)-2-methylmalate dehydratase large subunit: leuC, HFP51_13245; 3-isopropylmalate/(R)-2-methylmalate dehydratase small subunit: leuD.
Step 3: (2R,3S)-3-Isopropylmalate => 4-Methyl-2-oxopentanoate. (2R,3S)-3-Isopropylmalate + NAD+ <=> (2S)-2-Isopropyl-3-oxosuccinate + NADH + H+ (R04426, EC 1.1.1.85). Catalysed by 3-isopropylmalate dehydrogenase: leuB (HFP51_06335). Then: 4-Methyl-2-oxopentanoate + CO2 <=> (2S)-2-Isopropyl-3-oxosuccinate (R01652). Non-enzymatic.

## Isoleucine biosynthesis, pyruvate => 2-oxobutanoate (module M00535, partly present)
Step 1: Pyruvate => (R)-2-Methylmalate. Reaction R07399.
Step 2: (R)-2-Methylmalate => 2-Methylmaleate. (R)-2-Methylmalate <=> 2-Methylmaleate + H2O (R03896, EC 4.2.1.35). Catalysed by 3-isopropylmalate/(R)-2-methylmalate dehydratase large subunit: leuC, HFP51_13245; 3-isopropylmalate/(R)-2-methylmalate dehydratase small subunit: leuD.
Step 3: 2-Methylmaleate => D-erythro-3-Methylmalate. 2-Methylmaleate + H2O <=> D-erythro-3-Methylmalate (R03898, EC 4.2.1.35). Catalysed by 3-isopropylmalate/(R)-2-methylmalate dehydratase large subunit: leuC, HFP51_13245; 3-isopropylmalate/(R)-2-methylmalate dehydratase small subunit: leuD.
Step 4: D-erythro-3-Methylmalate => 2-Oxobutanoate. 2-Oxobutanoate + CO2 + NADH + H+ <=> D-erythro-3-Methylmalate + NAD+ (R00994, EC 1.1.1.85). Catalysed by 3-isopropylmalate dehydrogenase: leuB.

## Further reactions
- L-Aspartate => 4-Phospho-L-aspartate. ATP + L-Aspartate <=> ADP + 4-Phospho-L-aspartate (R00480, EC 2.7.2.4). Catalysed by aspartate kinase: HFP51_07780.
- 4-Phospho-L-aspartate => L-Aspartate 4-semialdehyde. L-Aspartate 4-semialdehyde + Orthophosphate + NADP+ <=> 4-Phospho-L-aspartate + NADPH + H+ (R02291, EC 1.2.1.11). Catalysed by aspartate-semialdehyde dehydrogenase: HFP51_04985.
- 2-Oxoglutarate => Succinyl-CoA. 2 Reduced ferredoxin + Succinyl-CoA + CO2 + 2 H+ <=> 2 Oxidized ferredoxin + 2-Oxoglutarate + CoA (R01197, EC 1.2.7.11, 1.2.7.3). Catalysed by 2-oxoglutarate/2-oxoacid ferredoxin oxidoreductase subunit alpha: HFP51_03655; 2-oxoglutarate/2-oxoacid ferredoxin oxidoreductase subunit beta: HFP51_03660.
- 2-Oxoglutarate => Succinyl-CoA. 2-Oxoglutarate + CoA + NAD+ <=> Succinyl-CoA + CO2 + NADH + H+ (R08549, EC 1.2.1.105). Catalysed by 2-oxoglutarate dehydrogenase E1 component: HFP51_08370; dihydrolipoyl dehydrogenase: lpdA (HFP51_08355), lpdA (HFP51_14170); 2-oxoglutarate dehydrogenase E2 component (dihydrolipoamide succinyltransferase): odhB (HFP51_08365).
- 2-Oxoadipate => Glutaryl-CoA. 2-Oxoadipate + CoA + NAD+ <=> Glutaryl-CoA + CO2 + NADH + H+ (R01933, EC 1.2.1.-). Catalysed by dihydrolipoyl dehydrogenase: lpdA; 2-oxoglutarate dehydrogenase E2 component (dihydrolipoamide succinyltransferase): odhB.
- Pyruvate => Acetyl-CoA. Pyruvate + CoA + NAD+ <=> Acetyl-CoA + CO2 + NADH + H+ (R00209, EC 1.2.1.104). Catalysed by pyruvate dehydrogenase E1 component subunit alpha: pdhA (HFP51_04665); pyruvate dehydrogenase E1 component subunit beta: HFP51_04660; dihydrolipoyl dehydrogenase: lpdA; pyruvate dehydrogenase E2 component (dihydrolipoyllysine-residue acetyltransferase): HFP51_14160.
- Pyruvate => Acetyl-CoA. 2 Reduced ferredoxin + Acetyl-CoA + CO2 + 2 H+ <=> 2 Oxidized ferredoxin + Pyruvate + CoA (R01196, EC 1.2.7.11). Catalysed by 2-oxoglutarate/2-oxoacid ferredoxin oxidoreductase subunit alpha: HFP51_03655; 2-oxoglutarate/2-oxoacid ferredoxin oxidoreductase subunit beta: HFP51_03660.
- 3-Methyl-2-oxobutanoic acid => 2-Methylpropanoyl-CoA. 3-Methyl-2-oxobutanoic acid + CoA + NAD+ <=> 2-Methylpropanoyl-CoA + CO2 + NADH + H+ (R01210, EC 1.2.1.25). Catalysed by 2-oxoisovalerate dehydrogenase E1 component subunit alpha: HFP51_00565; 2-oxoisovalerate dehydrogenase E1 component subunit beta: HFP51_00570; dihydrolipoyl dehydrogenase: lpdA; 2-oxoisovalerate dehydrogenase E2 component (dihydrolipoyl transacylase): HFP51_00575.
- 2-Oxobutanoate <=> (S)-2-Aminobutanoate. (S)-2-Aminobutanoate + 2-Oxoglutarate <=> 2-Oxobutanoate + L-Glutamate (R10991, EC 2.6.1.42). Catalysed by branched-chain amino acid aminotransferase: HFP51_01690, HFP51_14190.
- (S)-3-Methyl-2-oxopentanoic acid => (S)-2-Methylbutanoyl-CoA. (S)-3-Methyl-2-oxopentanoic acid + CoA + NAD+ <=> (S)-2-Methylbutanoyl-CoA + CO2 + NADH + H+ (R03171, EC 1.2.1.25). Catalysed by 2-oxoisovalerate dehydrogenase E1 component subunit alpha: HFP51_00565; 2-oxoisovalerate dehydrogenase E1 component subunit beta: HFP51_00570; dihydrolipoyl dehydrogenase: lpdA; 2-oxoisovalerate dehydrogenase E2 component (dihydrolipoyl transacylase): HFP51_00575.
- alpha-Isopropylmalate => (2R,3S)-3-Isopropylmalate. (2R,3S)-3-Isopropylmalate <=> alpha-Isopropylmalate (R10170, EC 4.2.1.33). Catalysed by 3-isopropylmalate/(R)-2-methylmalate dehydratase large subunit: leuC, HFP51_13245; 3-isopropylmalate/(R)-2-methylmalate dehydratase small subunit: leuD.
- (2R,3S)-3-Isopropylmalate => 4-Methyl-2-oxopentanoate. (2R,3S)-3-Isopropylmalate + NAD+ <=> 4-Methyl-2-oxopentanoate + CO2 + NADH + H+ (R10052, EC 1.1.1.85). Catalysed by 3-isopropylmalate dehydrogenase: leuB.
- 4-Methyl-2-oxopentanoate <=> L-Leucine. L-Leucine + 2-Oxoglutarate <=> 4-Methyl-2-oxopentanoate + L-Glutamate (R01090, EC 2.6.1.42). Catalysed by branched-chain amino acid aminotransferase: HFP51_01690, HFP51_14190.
- 4-Methyl-2-oxopentanoate => 3-Methylbutanoyl-CoA. 4-Methyl-2-oxopentanoate + CoA + NAD+ <=> 3-Methylbutanoyl-CoA + CO2 + NADH + H+ (R01651, EC 1.2.1.25). Catalysed by 2-oxoisovalerate dehydrogenase E1 component subunit alpha: HFP51_00565; 2-oxoisovalerate dehydrogenase E1 component subunit beta: HFP51_00570; dihydrolipoyl dehydrogenase: lpdA; 2-oxoisovalerate dehydrogenase E2 component (dihydrolipoyl transacylase): HFP51_00575.
- 2-(2'-Methylthio)ethylmalic acid <=> 3-(2'-Methylthio)ethylmalic acid (R08620, EC 4.2.1.170). Catalysed by 3-isopropylmalate/(R)-2-methylmalate dehydratase large subunit: leuC, HFP51_13245.
- Links 2-Oxo-5-methylthiopentanoic acid and Homomethionine. 2-Oxo-5-methylthiopentanoic acid + L-Amino acid <=> Homomethionine + 2-Oxo acid (R08622, EC 2.6.1.-). Catalysed by branched-chain amino acid aminotransferase: HFP51_01690, HFP51_14190.
- 2-(3'-Methylthio)propylmalic acid <=> 3-(3'-Methylthio)propylmalic acid (R08624, EC 4.2.1.170). Catalysed by 3-isopropylmalate/(R)-2-methylmalate dehydratase large subunit: leuC, HFP51_13245.
- Links 2-Oxo-6-methylthiohexanoic acid and Dihomomethionine. 2-Oxo-6-methylthiohexanoic acid + L-Amino acid <=> Dihomomethionine + 2-Oxo acid (R08626, EC 2.6.1.-). Catalysed by branched-chain amino acid aminotransferase: HFP51_01690, HFP51_14190.
- 2-(4'-Methylthio)butylmalic acid <=> 3-(4'-Methylthio)butylmalic acid (R08628, EC 4.2.1.170). Catalysed by 3-isopropylmalate/(R)-2-methylmalate dehydratase large subunit: leuC, HFP51_13245.
- 2-(5'-Methylthio)pentylmalic acid <=> 3-(5'-Methylthio)pentylmalic acid (R08634, EC 4.2.1.170). Catalysed by 3-isopropylmalate/(R)-2-methylmalate dehydratase large subunit: leuC, HFP51_13245.
- 2-(6'-Methylthio)hexylmalic acid <=> 3-(6'-Methylthio)hexylmalic acid (R08641, EC 4.2.1.170). Catalysed by 3-isopropylmalate/(R)-2-methylmalate dehydratase large subunit: leuC, HFP51_13245.
- 2-(7'-Methylthio)heptylmalic acid <=> 3-(7'-Methylthio)heptylmalic acid (R08645, EC 4.2.1.170). Catalysed by 3-isopropylmalate/(R)-2-methylmalate dehydratase large subunit: leuC, HFP51_13245.

## Modules complete in this genome
- Valine/isoleucine biosynthesis, pyruvate => valine / 2-oxobutanoate => isoleucine (M00019)
- Ornithine biosynthesis, glutamate => ornithine (M00028)
- Citrate cycle, first carbon oxidation, oxaloacetate => 2-oxoglutarate (M00010)
- Citrate cycle, second carbon oxidation, 2-oxoglutarate => oxaloacetate (M00011)
- Leucine biosynthesis, 2-oxoisovalerate => 2-oxoisocaproate (M00432)
- Pyruvate oxidation, pyruvate => acetyl-CoA (M00307)
